putrescine degradation V in an organism or community that the file does not name
Subsystem of B_wexlerae (DriesClose/Validation-PaRMMoSaHN), a genome-scale metabolic model of an organism or community that the file does not name. It holds 3 reactions and 1 gene.

reaction | equation | compartment | EC | gene rule | PMID
3-aminopropanal:NAD+ oxidoreductase | 2 H+ + NADH + beta-Alanine <-> H2O + NAD + 3-Aminopropanal | cytosol | 1.2.1.3, 1.1.1.70 | KMAKEL_18435 | -
4-aminobutanal:NAD+ 1-oxidoreductase | H2O + NAD + 4-Aminobutanal -> 2 H+ + NADH + GABA | cytosol | 1.2.1.3, 1.1.1.70 | KMAKEL_18435 | -
1-pyrroline dehydrogenase | 2 H2O + NAD + 1-Pyrroline -> 2 H+ + NADH + GABA | cytosol | 1.2.1.19, 1.5.1.35 | KMAKEL_18435 | -